HOT1A3_RAST_annotation_gapfill_model_SEED_model (wosnat/HOT1A3-model): Pentose phosphate pathway
Organism: an organism or community that the file does not name
16 reactions and 16 genes.
The model file names no subsystems; reactions are grouped by the subsystem or pathway that their identifiers have in BiGG, VMH, KEGG or MetaCyc, so a group may be only a fragment of its pathway.

1. sedoheptulose 7 phosphate D glyceraldehyde 3 phosphate glyceronetransferase (rxn01333_c0), EC 2.2.1.2
   Glyceraldehyde3-phosphate + Sedoheptulose7-phosphate <-> D-fructose-6-phosphate + D-Erythrose4-phosphate  (cytosol_0)
   Genes: ACZ81_RS15040

2. Sedoheptulose 7 phosphate D glyceraldehyde 3 phosphate glycolaldehyde transferase (rxn01200_c0), EC 2.2.1.1
   Glyceraldehyde3-phosphate + Sedoheptulose7-phosphate <-> ribose-5-phosphate + D-Xylulose5-phosphate  (cytosol_0)
   Genes: ACZ81_RS03935

3. D ribose 5 phosphate aldose ketose isomerase (rxn00777_c0), EC 5.3.1.6
   ribose-5-phosphate <-> D-Ribulose5-phosphate  (cytosol_0)
   Genes: ACZ81_RS14590

4. D-Ribulose-5-phosphate 3-epimerase (rxn01116_c0), EC 5.1.3.1
   D-Ribulose5-phosphate <-> D-Xylulose5-phosphate  (cytosol_0)
   Genes: ACZ81_RS01925 or ACZ81_RS17050

5. ATP D ribose 5 phosphate diphosphotransferase (rxn00770_c0), EC 2.7.6.1
   ATP + ribose-5-phosphate <-> AMP + H+ + PRPP  (cytosol_0)
   Genes: ACZ81_RS07300 or ACZ81_RS03560 or ACZ81_RS07305

6. D-Ribose 1,5-phosphomutase (rxn00778_c0), EC 5.4.2.2, 5.4.2.7
   Ribose 1-phosphate <-> ribose-5-phosphate  (cytosol_0)
   Genes: ACZ81_RS03030

7. ATP:D-Gluconate 6-phosphotransferase (rxn01275_c0), EC 2.7.1.12
   ATP + GLCN -> ADP + H+ + 6-Phospho-D-gluconate  (cytosol_0)
   Genes: ACZ81_RS16640

8. 6 Phospho D gluconate hydro lyase2 dehydro 3 deoxy 6 phospho D gluconate forming (rxn01477_c0), EC 4.2.1.12
   6-Phospho-D-gluconate -> H2O + 2-Keto-3-deoxy-6-phosphogluconate  (cytosol_0)
   Genes: ACZ81_RS11745

9. 6-Phospho-D-gluconate:NADP+ 2-oxidoreductase (decarboxylating) (rxn01115_c0), EC 1.1.1.351, 1.1.1.44
   NADP + 6-Phospho-D-gluconate -> NADPH + CO2 + D-Ribulose5-phosphate  (cytosol_0)
   Genes: ACZ81_RS11705

10. beta-D-Glucose-6-phosphate:NADP+ 1-oxoreductase (rxn01975_c0), EC 1.1.1.49
   NADP + beta-D-Glucose 6-phosphate -> NADPH + H+ + 6-phospho-D-glucono-1-5-lactone  (cytosol_0)
   Genes: ACZ81_RS11755

11. 6-Phospho-D-glucono-1,5-lactone lactonohydrolase (rxn01476_c0), EC 3.1.1.31
   H2O + 6-phospho-D-glucono-1-5-lactone -> H+ + 6-Phospho-D-gluconate  (cytosol_0)
   Genes: ACZ81_RS11750

12. beta-D-Glucose:NAD+ 1-oxoreductase (rxn01108_c0), EC 1.1.1.118, 1.1.1.47
   NAD + beta-D-Glucose <-> NADH + H+ + Gluconolactone  (cytosol_0)
   Genes: ACZ81_RS08640

13. beta-D-Glucose:NADP+ 1-oxoreductase (rxn01109_c0), EC 1.1.1.119, 1.1.1.47
   NADP + beta-D-Glucose <-> NADPH + H+ + Gluconolactone  (cytosol_0)
   Genes: ACZ81_RS08640

14. ATP:D-ribose 5-phosphotransferase (rxn00772_c0), EC 2.7.1.15
   ATP + D-Ribose -> ADP + H+ + ribose-5-phosphate  (cytosol_0)
   Genes: ACZ81_RS14565

15. 2-Deoxy-D-ribose 1-phosphate 1,5-phosphomutase (rxn01986_c0), EC 5.4.2.7
   deoxyribose-1-phosphate <-> deoxyribose-5-phosphate  (cytosol_0)
   Genes: ACZ81_RS03030

16. Deoxyribokinase (rxn01987_c0), EC 2.7.1.15
   ADP + H+ + deoxyribose-5-phosphate <-> ATP + Thyminose  (cytosol_0)
   Genes: ACZ81_RS14565

Genes: ACZ81_RS14590, ACZ81_RS11745, ACZ81_RS01925, ACZ81_RS17050, ACZ81_RS11750, ACZ81_RS15040, ACZ81_RS07300, ACZ81_RS03560, ACZ81_RS07305, ACZ81_RS11705, ACZ81_RS03935, ACZ81_RS16640, ACZ81_RS11755, ACZ81_RS08640, ACZ81_RS14565, ACZ81_RS03030